Pathway: Tyrosine metabolism - Vibrio anguillarum 775
KEGG pathway van00350
Organism: Vibrio anguillarum 775 (Prokaryotes > Bacteria > other Gammaproteobacteria > Vibrio)
Derived from the reference map by orthology, which does not show that the pathway is active here.
Class: Metabolism > Amino acid metabolism

Tyrosine degradation, tyrosine => homogentisate (module M00044, complete in this genome):
1) L-Tyrosine <=> 3-(4-Hydroxyphenyl)pyruvate. L-Tyrosine + 2-Oxoglutarate <=> 3-(4-Hydroxyphenyl)pyruvate + L-Glutamate (R00734, EC 2.6.1.1, 2.6.1.57, 2.6.1.9). Catalysed by aspartate aminotransferase: VAA_01599; histidinol-phosphate aminotransferase: VAA_02198; aromatic-amino-acid transaminase: VAA_01409.
2) 3-(4-Hydroxyphenyl)pyruvate => Homogentisate. 3-(4-Hydroxyphenyl)pyruvate + Oxygen <=> Homogentisate + CO2 (R02521, EC 1.13.11.27). Catalysed by 4-hydroxyphenylpyruvate dioxygenase: VAA_01791.
3) Homogentisate => 4-Maleylacetoacetate. Homogentisate + Oxygen <=> 4-Maleylacetoacetate (R02519, EC 1.13.11.5). Catalysed by homogentisate 1,2-dioxygenase: VAA_01792.
4) 4-Maleylacetoacetate <=> 4-Fumarylacetoacetate (R03181, EC 5.2.1.2). Catalysed by maleylacetoacetate isomerase: VAA_01794.
5) 4-Fumarylacetoacetate => Acetoacetate + Fumarate. Acetoacetate + Fumarate <=> 4-Fumarylacetoacetate + H2O (R01364, EC 3.7.1.2). Catalysed by fumarylacetoacetate (FAA) hydrolase: VAA_01793.

Further reactions:
5-Carboxymethyl-2-hydroxymuconate <=> 5-Carboxy-2-oxohept-3-enedioate (R04379, EC 5.3.3.10). Catalysed by 5-carboxymethyl-2-hydroxymuconate isomerase: VAA_02596.
Succinate semialdehyde => Succinate. Succinate semialdehyde + NAD+ + H2O <=> Succinate + NADH + H+ (R00713, EC 1.2.1.16). Catalysed by succinate-semialdehyde dehydrogenase / glutarate-semialdehyde dehydrogenase: VAA_03141.
Succinate semialdehyde => Succinate. Succinate semialdehyde + NADP+ + H2O <=> Succinate + NADPH + H+ (R00714, EC 1.2.1.16, 1.2.1.79). Catalysed by succinate-semialdehyde dehydrogenase / glutarate-semialdehyde dehydrogenase: VAA_03141.
3,4-Dihydroxyphenylethyleneglycol <=> 3,4-Dihydroxymandelaldehyde. 3,4-Dihydroxyphenylethyleneglycol + NAD+ <=> 3,4-Dihydroxymandelaldehyde + NADH + H+ (R04880, EC 1.1.1.1). Catalysed by S-(hydroxymethyl)glutathione dehydrogenase / alcohol dehydrogenase: VAA_01187; acetaldehyde dehydrogenase / alcohol dehydrogenase: VAA_03354.

Modules complete in this genome:
Tyrosine degradation, tyrosine => homogentisate (M00044)
